One subsystem of AGORA2 Escherichia coli KTE175, a genome-scale metabolic model of Escherichia coli KTE175, version 2.01: 12 reactions and 21 genes.

- D-Glutamate ⇌ 5-Oxo-D-proline + H2O in the cytosol. D-Glutamate hydro-lyase (cyclizing), encoded by A135_RS07455.
- D-Glutamate ⇌ L-glutamate in the cytosol. glutamate racemase (EC 5.1.1.3), encoded by 1181725.3.5181.peg.
- 4-Aminobutanoate + 2-Oxoglutarate ⇌ L-glutamate + Succinic semialdehyde in the cytosol. 4-aminobutyrate transaminase (EC 2.6.1.19), encoded by A135_RS07230.
- 2-Oxoglutarate + L-alanine ⇌ L-glutamate + Pyruvate in the cytosol. L-Alanine Transaminase (EC 2.6.1.2), encoded by 1181725.3.3235.peg.
- ATP + L-glutamate + H+ ⇌ ADP + L-Glutamyl 1-phosphate in the cytosol. ATP:L-glutamate 1-phosphotransferase, encoded by A135_RS05875 or WP_000111269.1.
- ATP + L-glutamate + Ammonium → ADP + L-glutamine + H+ + phosphate in the cytosol. Glutamine Synthetase (EC 6.3.1.2), encoded by 1181725.3.5072_18.peg.
- L-glutamine + H2O → L-glutamate + Ammonium in the cytosol. glutaminase (EC 1.4.1.13, 1.4.7.1, 3.5.1.2, 3.5.1.38, 4.3.3.6, 6.3.4.2, 6.3.5.2, 6.3.5.4, 6.3.5.5), encoded by 1181725.3.1124.peg or 1181725.3.2447.peg.
- L-glutamate + H+ → 4-Aminobutanoate + CO2 in the cytosol. Glutamate Decarboxylase (EC 4.1.1.15), encoded by (A135_RS02415 or A135_RS12885) or (WP_000978630.1 or WP_001295380.1).
- 2 L-glutamate + NADP+ ⇌ 2-Oxoglutarate + L-glutamine + H+ + NADPH in the cytosol. L-Glutamate:NADP+ oxidoreductase (transaminating) (EC 1.4.1.13), encoded by A135_RS03925 and (A135_RS07395 or A135_RS03920).
- 2-Oxoglutarate + L-glutamine + H+ + NADH → 2 L-glutamate + NAD+ in the cytosol. glutamate synthase (NADH2) (EC 1.4.1.13), encoded by 1181725.3.3473_2.peg or 1181725.3.3607_2.peg or 1181725.3.4369_1.peg or 1181725.3.4370_2.peg.
- 1-Pyrroline-5-carboxylate + 2 H2O + NAD+ → L-glutamate + H+ + NADH in the cytosol. 1-pyrroline-5-carboxylate dehydrogenase (EC 1.5.1.12), encoded by A135_RS16475.
- L-Glutamate 5-semialdehyde + H2O + NAD+ → L-glutamate + 2 H+ + NADH in the cytosol. 1-pyrroline-5-carboxylate dehydrogenase (EC 1.5.1.12), encoded by A135_RS16475.

Subsystem: Glutamate metabolism